Generated by homology with MetaCyc database (JunGeng/Microbiota-D3): D-galacturonate degradation I
Organism: Holdemania filiformis DSM 12042
5 reactions and 5 genes.

- aldehydo-D-galacturonate ⇌ D-tagaturonate in the system. D-galacturonate isomerase (EC 5.3.1.12), encoded by WP_039865083.1.
- D-altronate + NAD+ ⇌ D-tagaturonate + NADH + H+ in the system. tagaturonate reductase (EC 1.1.1.58), encoded by WP_006058676.1.
- D-altronate → 2-dehydro-3-deoxy-D-gluconate + H2O in the system. D-altronate dehydratase (EC 4.2.1.7), encoded by WP_006058675.1.
- 2-dehydro-3-deoxy-D-gluconate + ATP → 2-dehydro-3-deoxy-D-gluconate 6-phosphate + ADP + H+ in the system. 2-keto-3-deoxygluconate kinase;2-dehydro-3-deoxygluconokinase;2-keto-3-deoxy-gluconate kinase;2-dehydro-3-deoxy-D-gluconate kinase;2-dehydro-3-deoxygluconate kinase (EC 2.7.1.178, 2.7.1.45), encoded by WP_006057319.1.
- 2-dehydro-3-deoxy-D-gluconate 6-phosphate → D-glyceraldehyde 3-phosphate + pyruvate in the system. 2-dehydro-3-deoxy-D-gluconate-6-phosphate aldolase;2-keto-3-deoxygluconate 6-phosphate aldolase;2-dehydro-3-deoxy-phosphogluconate aldolase;2-dehydro-3-deoxy-D-gluconate-6-phosphate D-glyceraldehyde-3-phosphate-lyase (pyruvate-forming) (EC 4.1.2.55, 4.1.2.14), encoded by WP_039863543.1.